Reactions with no subsystem in Lachnospiraceae bacterium TF01-11 / [Clostridium] sp. CAG:122 (metagenomic species pangenome msp_0175) (part 1 of 3)
Subsystem of Gut microbiome atlas model msp_0175, a genome-scale metabolic model of Lachnospiraceae bacterium TF01-11 / [Clostridium] sp. CAG:122 (metagenomic species pangenome msp_0175). It holds 572 reactions.

reaction | equation | compartment | EC | gene rule | PMID
CoA:NAD+ oxidoreductase | NADH + H+ + CoA-disulfide => NAD + 2 CoA | cytosol | 1.8.1.14 | - | -
Triphosphate phosphohydrolase | Phosphate + PPi => H2O + Triphosphate | cytosol | 3.6.1.25, 3.6.1.1 | - | -
ATP:polyphosphate phosphotransferase | ADP + H+ + Triphosphate => ATP + PPi | cytosol | 2.7.4.1 | - | -
adenylate kinase (Inorganic triphosphate) | AMP + H+ + Triphosphate <=> ADP + PPi | cytosol | 2.7.4.3 | - | -
Acetyl-CoA:glycine C-acetyltransferase | CoA + 2-Amino-acetoacetate => Acetyl-CoA + Glycine | cytosol | 2.3.1.29 | - | -
Acetyl-CoA:maltose O-acetyltransferase | Acetyl-CoA + Maltose => CoA + Acetyl-maltose | cytosol | 2.3.1.79 | - | -
Acetyl-CoA:chloramphenicol O3-acetyltransferase | Acetyl-CoA + Chloramphenicol => CoA + Chloramphenicol 3-acetate | cytosol | 2.3.1.28 | - | -
Acetyl-CoA:carbon-dioxide ligase (ADP-forming) | Acetyl-CoA + Carboxybiotin-carboxyl-carrier protein => Malonyl-CoA + Holo-[carboxylase] | cytosol | 6.4.1.2 | - | -
Biomass_Bacteria | 54.613 H2O + 59.98 ATP + 0.001787 NAD + 4.5e-05 NADH + 0.000335 NADPH + 0.000112 NADP + 0.000168 CoA + 0.01128 NH3 + 0.000223 FAD + 0.000223 Pyridoxal phosphate + 0.000223 S-Adenosyl-L-methionine + 0.000279 Acetyl-CoA + 0.2557 L-Glutamate + 0.000223 Heme + 0.003008 Mn2+ + 0.5953 Glycine + 0.003008 Zn2+ + 0.4991 L-Alanine + 0.2091 GTP + 0.3334 L-Lysine + 0.2342 L-Aspartate + 0.000223 GSH + 0.00376 Sulfate + 0.2874 L-Arginine + 0.1298 CTP + 0.2557 L-Glutamine + 0.2097 L-Serine + 0.000223 TPP + 0.003008 Cu2+ + 0.1493 L-Methionine + 0.1401 UTP + 0.004512 Ca2+ + 0.05523 L-Tryptophan + 0.18 L-Phenylalanine + 0.134 L-Tyrosine + 3.1e-05 Malonyl-CoA + 9.8e-05 Succinyl-CoA + 0.08899 L-Cysteine + 0.000223 Tetrahydrofolate + 0.004512 Cl- + 0.4378 L-Leucine + 0.02481 dATP + 0.03327 Putrescine + 0.0921 L-Histidine + 0.000223 5-10-Methylenetetrahydrofolate + 0.2148 L-Proline + 0.2342 L-Asparagine + 0.003008 Co2+ + 0.4119 L-Valine + 0.2465 L-Threonine + 0.000223 10-Formyltetrahydrofolate + 0.000223 Chorismate + 0.000223 Riboflavin + 0.02561 dGTP + 0.007519 Mg + 0.006744 Spermidine + 0.2823 L-Isoleucine + 0.000223 5-Methyltetrahydrofolate + 0.02561 dCTP + 0.02481 TTP + 0.000223 Siroheme + 5.5e-05 Bactoprenyl diphosphate + 0.006767 Fe2+ + 0.006767 fe3 + 0.001345 two linked disacharide tripeptide murein units (uncrosslinked, middle of chain) + 0.000605 two disacharide linked murein units, tripeptide crosslinked tetrapeptide (A2pm->D-ala) (middle of chain) + 0.005381 two linked disacharide tetrapeptide murein units (uncrosslinked, middle of chain) + 0.005448 two disacharide linked murein units, tetrapeptide corsslinked tetrapeptide (A2pm->D-ala) (middle of chain) + 0.000673 three disacharide linked murein units (tetrapeptide crosslinked tetrapeptide (A2pm->D-ala) & tetrapeptide corsslinked tetrapeptide (A2pm->D-ala)) (middle of chain) => 59.81 ADP + 58.8062 Phosphate + 0.7498 PPi + 59.81 H+ + Biomass | cytosol | - | - | -
biotin-carboxyl-carrier-protein:carbon-dioxide ligase (ADP-forming) | ATP + H2CO3 + Holo-[carboxylase] <=> ADP + Phosphate + H+ + Carboxybiotin-carboxyl-carrier protein | cytosol | 6.3.4.14 | - | -
D-glucose O-acetyltransferase | Acetyl-CoA + D-Glucose => CoA + 6-Acetyl-D-glucose | cytosol | 2.3.1.79 | - | -
acetyl-CoA:phosphinothricin N-acetyltransferase | Acetyl-CoA + Phosphinothricin <=> CoA + N-Acetylphinothricin | cytosol | 2.3.1.183 | - | -
Glycodeoxycholate amidohydrolase | H2O + Glycodeoxycholate <=> Glycine + Deoxycholate | cytosol | 3.5.1.24 | - | -
glycine-cleavage complex (lipoamide), mitochondrial | Glycine + H+ + Lipoamide <=> CO2 + S-aminomethyldihydrolipoamide | cytosol | 1.4.4.2 | - | -
Taurodeoxycholate amidohydrolase | H2O + Taurodeoxycholate <=> Taurine + Deoxycholate | cytosol | 3.5.1.24 | - | -
ATP:D-fructose 6-phosphotransferase | ATP + D-Fructose => ADP + D-fructose-6-phosphate | cytosol | 2.7.1.1, 2.7.1.4 | - | -
Pyrophosphate:D-fructose-6-phosphate 1-phosphotransferase | PPi + D-fructose-6-phosphate => Phosphate + H+ + D-fructose-1,6-bisphosphate | cytosol | 2.7.1.90 | - | -
CTP:D-fructose-6-phosphate 1-phosphotransferase | CTP + D-fructose-6-phosphate => CDP + D-fructose-1,6-bisphosphate | cytosol | 2.7.1.11 | - | -
CTP:pyruvate O2-phosphotransferase | Phosphoenolpyruvate + CDP => Pyruvate + CTP | cytosol | 2.7.1.40 | - | -
N5-(L-1-carboxyethyl)-L-ornithine:NADP+ oxidoreductase | NADPH + Pyruvate + Ornithine + H+ => H2O + NADP + N5-(L-1-Carboxyethyl)-L-ornithine | cytosol | 1.5.1.24 | - | -
Cystathionine L-homocysteine-lyase (deaminating) | H2O + Cystathionine <=> NH3 + Pyruvate + Homocysteine | cytosol | 4.4.1.8 | - | -
2-Acetolactate pyruvate-lyase (carboxylating) | TPP + ALCTT <=> Pyruvate + 2-Hydroxyethyl-ThPP | cytosol | 2.2.1.6 | - | -
rxn05938 | CoA + Pyruvate + Oxidizedferredoxin => CO2 + Acetyl-CoA + H+ + Reducedferredoxin | cytosol | 1.2.7.1 | - | -
L-Glutamate:ferredoxin oxidoreductase (transaminating) | 2 L-Glutamate + Oxidizedferredoxin <=> 2-Oxoglutarate + L-Glutamine + 2 H+ + Reducedferredoxin | cytosol | 1.4.7.1 | - | -
4-Hydroxy-L-glutamate:2-oxoglutarate aminotransferase | 2-Oxoglutarate + 4-Hydroxy-L-glutamate <=> L-Glutamate + 4-Hydroxy-2-oxoglutarate | cytosol | 2.6.1.23, 2.6.1.1 | - | -
10-Formyltetrahydrofolate:L-glutamate ligase (ADP-forming) | ATP + L-Glutamate + 10-Formyltetrahydrofolate => ADP + Phosphate + H+ + 10-Formyl-THF-L-glutamate | cytosol | 6.3.2.12, 6.3.2.17 | - | -
10-Formyltetrahydrofolyl L-glutamate:L-glutamate gamma-ligase | ATP + L-Glutamate + 10-Formyl-THF-L-glutamate => ADP + Phosphate + H+ + 10-Formyl-THF-polyglutamate | cytosol | 6.3.2.17 | - | -
Oxalosuccinate:NADP+ oxidoreductase (decarboxylating) | NADPH + CO2 + 2-Oxoglutarate => NADP + 2 H+ + Oxalosuccinate | cytosol | 1.1.1.42 | - | -
2-oxoglutarate synthase (rev) | CO2 + H+ + Succinyl-CoA + Reducedferredoxin <=> CoA + 2-Oxoglutarate + Oxidizedferredoxin | cytosol | 1.2.7.3 | - | -
rxn11732 | NADH + 2-Oxoglutarate + H+ => NAD + 2-Hydroxyglutarate | cytosol | 1.1.1.95 | - | -
Reduced ferredoxin:H+ oxidoreductase | 2 Oxidizedferredoxin + H2 => 2 H+ + 2 Reducedferredoxin | cytosol | 1.12.7.2 | - | -
Hydrogen-sulfide:ferredoxin oxidoreductase | 7 H+ + Sulfite + 3 Reducedferredoxin => 3 H2O + H2S + 3 Oxidizedferredoxin | cytosol | 1.8.7.1 | - | -
Ferredoxin:NADP+ oxidoreductase | NADP + H+ + Reducedferredoxin <=> NADPH + Oxidizedferredoxin | cytosol | 1.18.1.2 | - | -
2-oxobutanoate:ferredoxin 2-oxidoreductase (CoA-propionylating) | CoA + 2-Oxobutyrate + Oxidizedferredoxin <=> CO2 + H+ + Propionyl-CoA + Reducedferredoxin | cytosol | 1.2.7.1, 1.2.7.2 | - | -
Hydrogen-sulfide:ferredoxin oxidoreductase | 3 H2O + Selenide + 6 Oxidizedferredoxin <=> 6 H+ + Selenite + 6 Reducedferredoxin | cytosol | 1.8.7.1 | - | -
AMP,sulfite:(acceptor) oxidoreductase | AMP + Cytochrome c3+ + Selenite => 2 H+ + Cytochrome c2+ + Adenylylselenate | cytosol | 1.8.99.2 | - | -
AMP,sulfite:(acceptor) oxidoreductase | 2 Cytochrome c2+ + Adenylylselenate => AMP + 2 Cytochrome c3+ + Selenite | cytosol | 1.8.99.2 | - | -
ATP:adenylylsulfate 3'-phosphotransferase | ATP + Adenylylselenate <=> ADP + H+ + 3'-Phosphoadenylylselenate | cytosol | 2.7.1.25 | - | -
Ferredoxin:NAD oxidoreductase | NADH + Oxidizedferredoxin => NAD + H+ + Reducedferredoxin | cytosol | 1.18.1.3 | - | -
Phosphoenolpyruvate:protein-L-histidine N-pros-phosphotransferase | Pyruvate + H+ + Protein N-pros-phosphohistidine => Phosphoenolpyruvate + Protein histidine | cytosol | 2.7.3.9 | - | -
UTP:pyruvate O2-phosphotransferase | UDP + Phosphoenolpyruvate => Pyruvate + UTP | cytosol | 2.7.1.40 | - | -
PDH2 | CoA + Pyruvate + FMN + H+ => CO2 + Acetyl-CoA + FMNH2 | cytosol | 1.2.7.1 | - | -
TMDSf | 5-10-Methylenetetrahydrofolate + dUMP + FMNH2 <=> FMN + Tetrahydrofolate + dTMP | cytosol | 2.1.1.45 | - | -
5,6,7,8-Tetrahydrofolate:NAD+ oxidoreductase | NAD + Tetrahydrofolate => NADH + 3 H+ + Folate | cytosol | 1.5.1.3 | - | -
5,6,7,8-Tetrahydrofolate:NADP+ oxidoreductase | NADP + Tetrahydrofolate => NADPH + 3 H+ + Folate | cytosol | 1.5.1.3 | - | -
Hypothetical enzyme | H2O + Pyruvate + Glyceraldehyde3-phosphate => Phosphate + CO2 + 1-Deoxy-D-xylulose | cytosol | - | - | -
thiazole synthesis from xylulose | L-Tyrosine + L-Cysteine + 1-Deoxy-D-xylulose => H2O + CO2 + NH3 + Pyruvate + 2 H+ + 4-Methyl-5--2-hydroxyethyl-thiazole + 4-Hydroxy-benzylalcohol | cytosol | - | - | -
rxn90004 | Pyruvate + dCTP <=> Phosphoenolpyruvate + dCDP | cytosol | 2.7.1.40 | - | -
ITP:pyruvate O2-phosphotransferase | Phosphoenolpyruvate + IDP => Pyruvate + ITP | cytosol | 2.7.1.40 | - | -
rxn90005 | Pyruvate + TTP <=> Phosphoenolpyruvate + dTDP | cytosol | 2.7.1.40 | - | -
N-Acylneuraminate 9-phosphate pyruvate-lyase | H2O + Phosphoenolpyruvate + N-Acyl-D-mannosamine 6-phosphate => Phosphate + H+ + N-Acylneuraminate 9-phosphate | cytosol | 2.5.1.57 | - | -
ITP:D-fructose-6-phosphate 1-phosphotransferase | ITP + D-fructose-6-phosphate => IDP + D-fructose-1,6-bisphosphate | cytosol | 2.7.1.11 | - | -
adentylate kinase (ITP) | AMP + ITP <=> ADP + IDP | cytosol | 2.7.4.3 | - | -
ITP:Sedoheptulose 7-phosphate 1-phosphotransferase | ITP + Sedoheptulose7-phosphate => IDP + Sedoheptulose 1,7-bisphosphate | cytosol | 2.7.1.11 | - | -
4-hydroxy-benzyl-alcohol dehydrogenase | NAD + 4-Hydroxy-benzylalcohol <=> NADH + H+ + p-Hydroxybenzaldehyde | cytosol | - | - | -
UTP:D-fructose-6-phosphate 1-phosphotransferase | UTP + D-fructose-6-phosphate => UDP + D-fructose-1,6-bisphosphate | cytosol | 2.7.1.11 | - | -
UTP:Sedoheptulose 7-phosphate 1-phosphotransferase | UTP + Sedoheptulose7-phosphate => UDP + Sedoheptulose 1,7-bisphosphate | cytosol | 2.7.1.11 | - | -
UDP-N-acetylglucosamine diphosphorylase | UTP + N-Acetyl-D-glucosamine1-phosphate <=> PPi + UDP-N-acetyl-D-galactosamine | cytosol | 2.7.7.23 | - | -
UDP-N-acetyl-D-galactosamine pyrophosphohydrolase (periplasm) | H2O + UDP-N-acetyl-D-galactosamine => UMP + N-Acetyl-D-galactosamine 1-phosphate | cytosol | 3.6.1.45 | - | -
UDPMurAc(oyl-L-Ala-D-gamma-Glu-L-Lys-D-Ala-D-Ala):undecaprenyl- | Undecaprenylphosphate + UDP-N-acetylmuramoyl-L-alanyl-D-glutamyl-L-lysyl-D-alanyl-D-alanine <=> UMP + N-acetylmuramoyl-L-alanyl-D-glutamyl-L-lysyl-D-alanyl-D-alanine-diphosphoundecaprenol | cytosol | 2.7.8.13 | - | -
UDP-N-acetylglucosamine-N-acetylmuramyl-(pentapeptide)pyrophosphoryl-undecaprenol N-acetylglucosamine transferase | UDP-N-acetylglucosamine + N-acetylmuramoyl-L-alanyl-D-glutamyl-L-lysyl-D-alanyl-D-alanine-diphosphoundecaprenol <=> UDP + Undecaprenyl-diphospho-N-acetylmuramoyl-(N-acetylglucosamine)-L-alanyl-D-glutamyl-L-lysyl-D-alanyl-D-alanine | cytosol | 2.4.1.227 | - | -
Undecaprenyl-diphospho-N-acetylmuramoyl-(N-acetylglucosamine)- | ATP + NH3 + Undecaprenyl-diphospho-N-acetylmuramoyl-(N-acetylglucosamine)-L-alanyl-D-glutamyl-L-lysyl-D-alanyl-D-alanine => ADP + Phosphate + H+ + Undecaprenyl-diphospho-N-acetylmuramoyl-(N-acetylglucosamine)-L-alanyl-D-glutaminyl-L-lysyl-D-alanyl-D-alanine | cytosol | 6.3.1.2 | - | -
N-acetyl-D-galactosamine 1-phosphatase (periplasm) | H2O + N-Acetyl-D-galactosamine 1-phosphate => Phosphate + H+ + N-Acetyl-D-chondrosamine | cytosol | 3.1.3.10 | - | -
(S)-2-Aceto-2-hydroxybutanoate pyruvate-lyase (carboxylating) | 2-Oxobutyrate + 2-Hydroxyethyl-ThPP => TPP + 2-Aceto-2-hydroxybutanoate | cytosol | 2.2.1.6 | - | -
D-xylulose-5-phosphate:thiamin diphosphate | TPP + D-Xylulose5-phosphate <=> Glyceraldehyde3-phosphate + 2-(1,2-Dihydroxyethyl)-TPP | cytosol | 2.2.1.1, 2.2.1.3 | - | -
D-Sedoheptulose-7-phosphate:thiamin diphosphate | TPP + Sedoheptulose7-phosphate <=> ribose-5-phosphate + 2-(1,2-Dihydroxyethyl)-TPP | cytosol | 2.2.1.1 | - | -
thiamin diphosphatase, extracellular | 2 H2O + TPP => 2 Phosphate + 2 H+ + Thiamin | cytosol | 3.1.3.2 | - | -
CTP:Sedoheptulose 7-phosphate 1-phosphotransferase | CTP + Sedoheptulose7-phosphate => CDP + Sedoheptulose 1,7-bisphosphate | cytosol | 2.7.1.11 | - | -
CTP:N-acylneuraminate cytidylyltransferase | CTP + N-Acylneuraminate => PPi + CMP-N-acylneuraminate | cytosol | 2.7.7.43 | - | -
CDP-diacylglycerol synthetase (n-C12:0) | CTP + 1,2-didodecanoyl-sn-glycerol 3-phosphate <=> PPi + CDP-1,2-didodecanoylglycerol | cytosol | 2.7.7.41 | - | -
Phosphatidylglycerol synthase (n-C12:0) | Glycerol-3-phosphate + CDP-1,2-didodecanoylglycerol <=> CMP + Phosphatidylglycerophosphate didodecanoyl | cytosol | 2.7.8.5 | - | -
phosphatidylglycerol phosphate phosphatase (n-C14:0) | H2O + Phosphatidylglycerophosphate didodecanoyl => Phosphate + H+ + Phosphatidylglycerol didodecanoyl | cytosol | 3.1.3.27 | - | -
Phospholipase A1 (phosphatidylglycerol, n-C12:0) (periplasm) | H2O + Phosphatidylglycerol didodecanoyl => H+ + ddca + 2-Acyl-sn-glycero-3-phosphoglycerol dodecanoyl | cytosol | 3.1.1.32 | - | -
2-acyl-glycerophospho-ethanolamine acyltransferase (n-C12:0) | ATP + H+ + ddca + 2-Acyl-sn-glycero-3-phosphoethanolamine dodecanoyl => PPi + AMP + phosphatidylethanolamine didodecanoyl | cytosol | 2.3.1.40 | - | -
Phospholipase A1 (phosphatidylethanolamine, n-C12:0) (periplasm) | H2O + phosphatidylethanolamine didodecanoyl => H+ + ddca + 2-Acyl-sn-glycero-3-phosphoethanolamine dodecanoyl | cytosol | 3.1.1.32 | - | -
2-acyl-glycerophospho-glycerol acyltransferase (n-C12:0) | ATP + H+ + ddca + 2-Acyl-sn-glycero-3-phosphoglycerol dodecanoyl => PPi + AMP + Phosphatidylglycerol didodecanoyl | cytosol | 2.3.1.40 | - | -
Phospholipase A2 (phosphatidylglycerol, n-C12:0) (periplasm) | H2O + Phosphatidylglycerol didodecanoyl => H+ + ddca + 1-Acyl-sn-glycero-3-phosphoglycerol dodecanoyl | cytosol | 3.1.1.4 | - | -
acyl-[acyl-carrier-protein] synthetase  (n-C12:0) | ATP + H+ + ddca + ACP <=> PPi + AMP + Dodecanoyl-ACP | cytosol | 6.2.1.20 | - | -
1-tetradecanoyl-sn-glycerol 3-phosphate O-acyltransferase (n-C12:0) | Dodecanoyl-ACP + 1-dodecanoyl-sn-glycerol 3-phosphate => ACP + 1,2-didodecanoyl-sn-glycerol 3-phosphate | cytosol | 2.3.1.51 | - | -
tetradecanoyl-ACP:[acyl-carrier-protein] transferase | CoA + Myristoyl-ACP <=> Myristoyl-CoA + ACP | cytosol | 2.3.1.1 | - | -
G3POA_BS | Glycerol-3-phosphate + 0.1 Palmitoyl-CoA + 0.03 strcoa + 0.03 Myristoyl-CoA + 0.07 fa11coa + 0.17 fa12coa + 0.01 fa1coa + 0.2 fa3coa + 0.34 fa4coa + 0.05 fa6coa <=> CoA + 0.01 1ag3p_BS | cytosol | 2.3.1.15 | - | -
glycerol-3-phosphate O-acyltransferase | Glycerol-3-phosphate + 0.1 Palmitoyl-CoA + 0.03 strcoa + 0.03 Myristoyl-CoA + 0.07 Iso-C17:0 CoA + 0.17 Anteiso-C17:0 CoA + 0.01 Iso-C14:0 CoA + 0.2 Iso-C15:0 CoA + 0.34 Anteiso-C15:0 CoA + 0.05 Iso-C16:0 CoA <=> CoA + 0.01 1ag3p_BS | cytosol | 2.3.1.15 | - | -
myristoyl-glycerol-3-phosphate O-acyltransferase | Glycerol-3-phosphate + Myristoyl-CoA => CoA + 1-tetradecanoyl-sn-glycerol 3-phosphate | cytosol | 2.3.1.15 | - | -
1-tetradecanoyl-sn-glycerol 3-phosphate O-acyltransferase (n-C14:0) | Myristoyl-ACP + 1-tetradecanoyl-sn-glycerol 3-phosphate => ACP + 1,2-ditetradecanoyl-sn-glycerol 3-phosphate | cytosol | 2.3.1.51 | - | -
acyl-[acyl-carrier-protein] synthetase (n-C14:0) | ATP + H+ + Myristic acid + ACP <=> PPi + AMP + Myristoyl-ACP | cytosol | 6.2.1.20 | - | -
glycerol-3-phosphate acyltransferase (C14:0) | Glycerol-3-phosphate + Myristoyl-ACP => ACP + 1-tetradecanoyl-sn-glycerol 3-phosphate | cytosol | 2.3.1.15 | - | -
acyl-[acyl-carrier-protein] synthetase  (n-C14:1) | ATP + H+ + ACP + tetradecenoate <=> PPi + AMP + Tetradecenoyl-ACP | cytosol | 6.2.1.20 | - | -
1-tetradec-7-enoyl-sn-glycerol 3-phosphate O-acyltransferase (n-C14:1) | Tetradecenoyl-ACP + 1-tetradec-7-enoyl-sn-glycerol 3-phosphate <=> ACP + 1,2-ditetradec-7-enoyl-sn-glycerol 3-phosphate | cytosol | 2.3.1.51 | - | -
acyl-[acyl-carrier-protein] synthetase  (n-C16:0) | ATP + H+ + Palmitate + ACP <=> PPi + AMP + Palmitoyl-ACP | cytosol | 6.2.1.20 | - | -
1-hexadecanoyl-sn-glycerol 3-phosphate O-acyltransferase (n-C16:0) | Palmitoyl-ACP + 1-hexadecanoyl-sn-glycerol 3-phosphate => ACP + 1,2-dihexadecanoyl-sn-glycerol 3-phosphate | cytosol | 2.3.1.51 | - | -
acyl-[acyl-carrier-protein] synthetase  (n-C16:1) | ATP + H+ + ACP + hexadecenoate <=> PPi + AMP + Hexadecenoyl-ACP | cytosol | 6.2.1.20 | - | -
1-hexadec-7-enoyl-sn-glycerol 3-phosphate O-acyltransferase (n-C16:1) | Hexadecenoyl-ACP + 1-hexadec-9-enoyl-sn-glycerol 3-phosphate => ACP + 1,2-dihexadec-9-enoyl-sn-glycerol 3-phosphate | cytosol | 2.3.1.51 | - | -
acyl-[acyl-carrier-protein] synthetase  (n-C18:1) | ATP + H+ + ACP + octadecenoate => PPi + AMP + Octadecenoyl-ACP | cytosol | 6.2.1.20 | - | -
1-octadec-7-enoyl-sn-glycerol 3-phosphate O-acyltransferase (n-C18:1) | Octadecenoyl-ACP + 1-octadec-11-enoyl-sn-glycerol 3-phosphate <=> ACP + 1,2-dioctadec-11-enoyl-sn-glycerol 3-phosphate | cytosol | 2.3.1.51 | - | -
acyl-[acyl-carrier-protein] synthetase  (n-C8:0) | ATP + H+ + octanoate + ACP <=> PPi + AMP + Octanoyl-ACP | cytosol | 6.2.1.20 | - | -
glycerol-3-phosphate acyltransferase (C14:1) | Glycerol-3-phosphate + Tetradecenoyl-ACP <=> ACP + 1-tetradec-7-enoyl-sn-glycerol 3-phosphate | cytosol | 2.3.1.15 | - | -
glycerol-3-phosphate acyltransferase (C18:1) | Glycerol-3-phosphate + Octadecenoyl-ACP <=> ACP + 1-octadec-11-enoyl-sn-glycerol 3-phosphate | cytosol | 2.3.1.15 | - | -
Lysophospholipase L1 (2-acylglycerophosphotidate, n-C18:1) (periplasm) | H2O + 1-octadec-11-enoyl-sn-glycerol 3-phosphate => H+ + Glycerol-3-phosphate + octadecenoate | cytosol | 3.1.1.5 | - | -
glycerol-3-phosphate acyltransferase (C12:0) | Glycerol-3-phosphate + Dodecanoyl-ACP => ACP + 1-dodecanoyl-sn-glycerol 3-phosphate | cytosol | 2.3.1.15 | - | -
Lysophospholipase L1 (2-acylglycerophosphotidate, n-C12:0) (periplasm) | H2O + 1-dodecanoyl-sn-glycerol 3-phosphate => H+ + Glycerol-3-phosphate + ddca | cytosol | 3.1.1.5 | - | -
glycerol-3-phosphate acyltransferase (C16:0) | Glycerol-3-phosphate + Palmitoyl-ACP => ACP + 1-hexadecanoyl-sn-glycerol 3-phosphate | cytosol | 2.3.1.15 | - | -
Lysophospholipase L1 (2-acylglycerophosphotidate, n-C16:0) (periplasm) | H2O + 1-hexadecanoyl-sn-glycerol 3-phosphate => H+ + Glycerol-3-phosphate + Palmitate | cytosol | 3.1.1.5 | - | -
glycerol-3-phosphate acyltransferase (C16:1) | Glycerol-3-phosphate + Hexadecenoyl-ACP => ACP + 1-hexadec-9-enoyl-sn-glycerol 3-phosphate | cytosol | 2.3.1.15 | - | -
Lysophospholipase L1 (2-acylglycerophosphotidate, n-C16:1) (periplasm) | H2O + 1-hexadec-9-enoyl-sn-glycerol 3-phosphate => H+ + Glycerol-3-phosphate + hexadecenoate | cytosol | 3.1.1.5 | - | -
glycerol-3-phosphate acyltransferase (C18:0) | Glycerol-3-phosphate + Octadecanoyl-ACP => ACP + 1-octadecanoyl-sn-glycerol 3-phosphate | cytosol | 2.3.1.15 | - | -
1-octadecanoyl-sn-glycerol 3-phosphate O-acyltransferase (n-C18:0) | Octadecanoyl-ACP + 1-octadecanoyl-sn-glycerol 3-phosphate => ACP + 1,2-dioctadecanoyl-sn-glycerol 3-phosphate | cytosol | 2.3.1.51 | - | -
CDP-diacylglycerol synthetase (n-C18:0) | CTP + 1,2-dioctadecanoyl-sn-glycerol 3-phosphate <=> PPi + CDP-1,2-dioctadecanoylglycerol | cytosol | 2.7.7.41 | - | -
Phosphatidylglycerol synthase (n-C18:0) | Glycerol-3-phosphate + CDP-1,2-dioctadecanoylglycerol <=> CMP + Phosphatidylglycerophosphate dioctadecanoyl | cytosol | 2.7.8.5 | - | -
phosphatidylglycerol phosphate phosphatase (n-C18:0) | H2O + Phosphatidylglycerophosphate dioctadecanoyl => Phosphate + H+ + Phosphatidylglycerol dioctadecanoyl | cytosol | 3.1.3.27 | - | -
Phospholipase A1 (phosphatidylglycerol, n-C18:0) (periplasm) | H2O + Phosphatidylglycerol dioctadecanoyl => H+ + ocdca + 2-Acyl-sn-glycero-3-phosphoglycerol octadecanoyl | cytosol | 3.1.1.32 | - | -
2-acyl-glycerophospho-ethanolamine acyltransferase (n-C18:0) | ATP + H+ + ocdca + 2-Acyl-sn-glycero-3-phosphoethanolamine (n-C18:0) => PPi + AMP + phosphatidylethanolamine dioctadecanoyl | cytosol | 2.3.1.40 | - | -
Phospholipase A1 (phosphatidylethanolamine, n-C18:0) (periplasm) | H2O + phosphatidylethanolamine dioctadecanoyl => H+ + ocdca + 2-Acyl-sn-glycero-3-phosphoethanolamine (n-C18:0) | cytosol | 3.1.1.32 | - | -
2-acyl-glycerophospho-glycerol acyltransferase (n-C18:0) | ATP + H+ + ocdca + 2-Acyl-sn-glycero-3-phosphoglycerol octadecanoyl => PPi + AMP + Phosphatidylglycerol dioctadecanoyl | cytosol | 2.3.1.40 | - | -
Phospholipase A2 (phosphatidylglycerol, n-C18:0) (periplasm) | H2O + Phosphatidylglycerol dioctadecanoyl => H+ + ocdca + 1-Acyl-sn-glycero-3-phosphoglycerol octadecanoyl | cytosol | 3.1.1.4 | - | -
fatty-acid-CoA ligase (octadecanoate transport via vectoral Co-A coupling) | ATP + CoA + H+ + ocdca => PPi + AMP + strcoa | cytosol | 6.2.1.3 | - | -
stearoyl-1-acylglycerol-3-phosphate O-acyltransferase | strcoa + 1-octadecanoyl-sn-glycerol 3-phosphate => CoA + 1,2-dioctadecanoyl-sn-glycerol 3-phosphate | cytosol | 2.3.1.51 | - | -
Phosphatidate phosphatase (n-C18:0) | H2O + 1,2-dioctadecanoyl-sn-glycerol 3-phosphate => Phosphate + H+ + 1,2-Diacyl-sn-glycerol dioctadecanoyl | cytosol | 3.1.3.4 | - | -
diacylglycerol kinase (n-C18:0) | ATP + 1,2-Diacyl-sn-glycerol dioctadecanoyl => ADP + 1,2-dioctadecanoyl-sn-glycerol 3-phosphate | cytosol | 2.7.1.107 | - | -
Phospholipase A1 (phosphatidate, n-C18:0) (periplasm) | H2O + 1,2-dioctadecanoyl-sn-glycerol 3-phosphate => H+ + ocdca + 2-octadecanoyl-sn-glycerol 3-phosphate | cytosol | 3.1.1.32 | - | -
Phospholipase A2 (phosphatidylethanolamine, n-C18:0) (periplasm) | H2O + phosphatidylethanolamine dioctadecanoyl <=> 3 H+ + ocdca + L-2-Lysophosphatidylethanolamine | cytosol | 3.1.1.4 | - | -
Lysophospholipase L1 (2-acylglycerophosphoethanolamine, n-C18:0) (periplasm) | H2O + H+ + L-2-Lysophosphatidylethanolamine => Glycerophosphoethanolamine + ocdca | cytosol | 3.1.1.5 | - | -
Lysophospholipase L1 (2-acylglycerophosphoethanolamine, n-C18:1) (periplasm) | H2O + L-2-Lysophosphatidylethanolamine => H+ + Glycerophosphoethanolamine + octadecenoate | cytosol | 3.1.1.5 | - | -
2-acyl-glycerophospho-ethanolamine acyltransferase (n-C18:1) | ATP + H+ + octadecenoate + 2-Acyl-sn-glycero-3-phosphoethanolamine octadec-11-enoyl => PPi + AMP + phosphatidylethanolamine dioctadec-11-enoyl | cytosol | 2.3.1.40 | - | -
cyclopropane fatty acid synthase (Phosphatidylethanolamine, n-C18:0) | 2 S-Adenosyl-L-methionine + phosphatidylethanolamine dioctadec-11-enoyl => 2 S-Adenosyl-homocysteine + 3 H+ + cyclopropane phosphatidylethanolamine dioctadec-11,12-cyclo-anoyl | cytosol | 2.1.1.79 | - | -
S-Adenosyl-L-methionine:uroporphyrin-III C-methyltransferase | 2 S-Adenosyl-L-methionine + 2 H+ + Uroporphyrin III <=> 2 S-Adenosyl-homocysteine + Sirohydrochlorin | cytosol | 2.1.1.107 | - | -
precorrin-6Y C5,15-methyltransferase (decarboxylating) | 2 S-Adenosyl-L-methionine + Cobalt-precorrin 6B <=> CO2 + 2 S-Adenosyl-homocysteine + H+ + Cobalt-precorrin 8 | cytosol | 2.1.1.132 | - | -
uroporphyrinogen methyltransferase | 2 S-Adenosyl-L-methionine + UroporphyrinogenIII <=> 2 S-Adenosyl-homocysteine + 4 H+ + Sirohydrochlorin | cytosol | 2.1.1.107 | - | -
sirohydrochlorin ferrochelatase | Fe2+ + Sirohydrochlorin <=> 2 H+ + Siroheme | cytosol | - | - | -
Phospholipase A1 (phosphatidylethanolamine, n-C18:1) (periplasm) | H2O + phosphatidylethanolamine dioctadec-11-enoyl => H+ + octadecenoate + 2-Acyl-sn-glycero-3-phosphoethanolamine octadec-11-enoyl | cytosol | 3.1.1.32 | - | -
2-acyl-glycerophospho-glycerol acyltransferase (n-C18:1) | ATP + H+ + octadecenoate + 2-Acyl-sn-glycero-3-phosphoglycerol octadec-11-enoyl => PPi + AMP + Phosphatidylglycerol dioctadec-11-enoyl | cytosol | 2.3.1.40 | - | -
cyclopropane fatty acid synthase (Phosphatidylglycerol, n-C18:0) | 2 S-Adenosyl-L-methionine + Phosphatidylglycerol dioctadec-11-enoyl => 2 S-Adenosyl-homocysteine + 2 H+ + cyclopropane phosphatidylglycerol dioctadec-11,12-cyclo-anoyl | cytosol | 2.1.1.79 | - | -
Phospholipase A1 (phosphatidylglycerol, n-C18:1) (periplasm) | H2O + Phosphatidylglycerol dioctadec-11-enoyl => H+ + octadecenoate + 2-Acyl-sn-glycero-3-phosphoglycerol octadec-11-enoyl | cytosol | 3.1.1.32 | - | -
fatty-acid-CoA ligase (octadecenoate transport via vectoral Co-A coupling) | ATP + CoA + H+ + octadecenoate => PPi + AMP + Octadecenoyl-CoA | cytosol | 6.2.1.3 | - | -
Lysophospholipase L2 (2-acylglycerophosphoglycerol, n-C18:1) | H2O + 2-Acyl-sn-glycero-3-phosphoglycerol octadec-11-enoyl => H+ + Glycerophosphoglycerol + octadecenoate | cytosol | 3.1.1.5 | - | -
Glycerophosphodiester phosphodiesterase (Glycerophosphoglycerol) | H2O + Glycerophosphoglycerol => Glycerol-3-phosphate + Glycerol | cytosol | 3.1.4.46 | - | -
Phosphatidylglycerol synthase (n-C14:0) | Glycerol-3-phosphate + CDP-1,2-ditetradecanoylglycerol <=> CMP + Phosphatidylglycerophosphate ditetradecanoyl | cytosol | 2.7.8.5 | - | -
phosphatidylglycerol phosphate phosphatase (n-C14:0) | H2O + Phosphatidylglycerophosphate ditetradecanoyl => Phosphate + H+ + Phosphatidylglycerol ditetradecanoyl | cytosol | 3.1.3.27 | - | -
Phospholipase A1 (phosphatidylglycerol, n-C14:0) (periplasm) | H2O + Phosphatidylglycerol ditetradecanoyl => H+ + Myristic acid + 2-Acyl-sn-glycero-3-phosphoglycerol tetradecanoyl | cytosol | 3.1.1.32 | - | -
2-acyl-glycerophospho-ethanolamine acyltransferase (n-C14:0) | ATP + H+ + Myristic acid + 2-Acyl-sn-glycero-3-phosphoethanolamine tetradecanoyl => PPi + AMP + phosphatidylethanolamine ditetradecanoyl | cytosol | 2.3.1.40 | - | -
Phospholipase A1 (phosphatidylethanolamine, n-C14:0) (periplasm) | H2O + phosphatidylethanolamine ditetradecanoyl => H+ + Myristic acid + 2-Acyl-sn-glycero-3-phosphoethanolamine tetradecanoyl | cytosol | 3.1.1.32 | - | -
2-acyl-glycerophospho-glycerol acyltransferase (n-C14:0) | ATP + H+ + Myristic acid + 2-Acyl-sn-glycero-3-phosphoglycerol tetradecanoyl => PPi + AMP + Phosphatidylglycerol ditetradecanoyl | cytosol | 2.3.1.40 | - | -
Phospholipase A2 (phosphatidylglycerol, n-C14:0) (periplasm) | H2O + Phosphatidylglycerol ditetradecanoyl => H+ + Myristic acid + 1-Acyl-sn-glycero-3-phosphoglycerol tetradecanoyl | cytosol | 3.1.1.4 | - | -
Lysophospholipase L1 (2-acylglycerophosphoglycerol, n-C14:0) (periplasm) | H2O + 1-Acyl-sn-glycero-3-phosphoglycerol tetradecanoyl => H+ + Glycerophosphoglycerol + Myristic acid | cytosol | 3.1.1.5 | - | -
Lysophospholipase L2 (2-acylglycerophosphoethanolamine, n-C14:0) | H2O + 2-Acyl-sn-glycero-3-phosphoethanolamine tetradecanoyl => H+ + Glycerophosphoethanolamine + Myristic acid | cytosol | 3.1.1.5 | - | -
Phospholipase A2 (phosphatidylethanolamine, n-C14:0) (periplasm) | H2O + phosphatidylethanolamine ditetradecanoyl => H+ + Myristic acid + 1-Acyl-sn-glycero-3-phosphoethanolamine tetradecanoyl | cytosol | 3.1.1.4 | - | -
Lysophospholipase L1 (2-acylglycerophosphoethanolamine, n-C14:0) (periplasm) | H2O + 1-Acyl-sn-glycero-3-phosphoethanolamine tetradecanoyl => H+ + Glycerophosphoethanolamine + Myristic acid | cytosol | 3.1.1.5 | - | -
Phosphatidylserine decarboxylase (n-C14:0) | 2 H+ + phosphatidylserine ditetradecanoyl <=> CO2 + phosphatidylethanolamine ditetradecanoyl | cytosol | 4.1.1.65 | - | -
Lysophospholipase L2 (2-acylglycerophosphoglycerol, n-C14:0) | H2O + 2-Acyl-sn-glycero-3-phosphoglycerol tetradecanoyl => H+ + Glycerophosphoglycerol + Myristic acid | cytosol | 3.1.1.5 | - | -
Phosphatidylglycerol synthase (n-C14:1) | Glycerol-3-phosphate + CDP-1,2-ditetradec-7-enoylglycerol <=> CMP + Phosphatidylglycerophosphate ditetradec-7-enoyl | cytosol | 2.7.8.5 | - | -
phosphatidylglycerol phosphate phosphatase (n-C14:1) | H2O + Phosphatidylglycerophosphate ditetradec-7-enoyl => Phosphate + H+ + Phosphatidylglycerol ditetradec-7-enoyl | cytosol | 3.1.3.27 | - | -
Phospholipase A1 (phosphatidylglycerol, n-C14:1) (periplasm) | H2O + Phosphatidylglycerol ditetradec-7-enoyl => H+ + tetradecenoate + 2-Acyl-sn-glycero-3-phosphoglycerol tetradec-7-enoyl | cytosol | 3.1.1.32 | - | -
2-acyl-glycerophospho-ethanolamine acyltransferase (n-C14:1) | ATP + H+ + tetradecenoate + 2-Acyl-sn-glycero-3-phosphoethanolamine tetradec-7-enoyl => PPi + AMP + phosphatidylethanolamine ditetradec-7-enoyl | cytosol | 2.3.1.40 | - | -
Phospholipase A1 (phosphatidylethanolamine, n-C14:1) (periplasm) | H2O + phosphatidylethanolamine ditetradec-7-enoyl => H+ + tetradecenoate + 2-Acyl-sn-glycero-3-phosphoethanolamine tetradec-7-enoyl | cytosol | 3.1.1.32 | - | -
2-acyl-glycerophospho-glycerol acyltransferase (n-C14:1) | ATP + H+ + tetradecenoate + 2-Acyl-sn-glycero-3-phosphoglycerol tetradec-7-enoyl => PPi + AMP + Phosphatidylglycerol ditetradec-7-enoyl | cytosol | 2.3.1.40 | - | -
Phospholipase A2 (phosphatidylglycerol, n-C14:1) (periplasm) | H2O + Phosphatidylglycerol ditetradec-7-enoyl => H+ + tetradecenoate + 1-Acyl-sn-glycero-3-phosphoglycerol tetradec-7-enoyl | cytosol | 3.1.1.4 | - | -
fatty-acid-CoA ligase (tetradecenoate transport via vectoral Co-A coupling) | ATP + CoA + H+ + tetradecenoate => PPi + AMP + Tetradecenoyl-CoA | cytosol | 6.2.1.3 | - | -
Lysophospholipase L1 (2-acylglycerophosphoglycerol, n-C14:1) (periplasm) | H2O + 1-Acyl-sn-glycero-3-phosphoglycerol tetradec-7-enoyl => H+ + Glycerophosphoglycerol + tetradecenoate | cytosol | 3.1.1.5 | - | -
Lysophospholipase L2 (2-acylglycerophosphoethanolamine, n-C14:1) | H2O + 2-Acyl-sn-glycero-3-phosphoethanolamine tetradec-7-enoyl => H+ + Glycerophosphoethanolamine + tetradecenoate | cytosol | 3.1.1.5 | - | -
Phospholipase A2 (phosphatidylethanolamine, n-C14:1) (periplasm) | H2O + phosphatidylethanolamine ditetradec-7-enoyl => H+ + tetradecenoate + 1-Acyl-sn-glycero-3-phosphoethanolamine tetradec-7-enoyl | cytosol | 3.1.1.4 | - | -
Lysophospholipase L1 (2-acylglycerophosphoethanolamine, n-C14:1) (periplasm) | H2O + 1-Acyl-sn-glycero-3-phosphoethanolamine tetradec-7-enoyl => H+ + Glycerophosphoethanolamine + tetradecenoate | cytosol | 3.1.1.5 | - | -
Phosphatidylserine decarboxylase (n-C14:1) | 2 H+ + phosphatidylserine ditetradec-7-enoyl <=> CO2 + phosphatidylethanolamine ditetradec-7-enoyl | cytosol | 4.1.1.65 | - | -
Lysophospholipase L2 (2-acylglycerophosphoglycerol, n-C14:1) | H2O + 2-Acyl-sn-glycero-3-phosphoglycerol tetradec-7-enoyl => H+ + Glycerophosphoglycerol + tetradecenoate | cytosol | 3.1.1.5 | - | -
Phosphatidylglycerol synthase (n-C16:0) | Glycerol-3-phosphate + CDP-1,2-dihexadecanoylglycerol => CMP + Phosphatidylglycerophosphate dihexadecanoyl | cytosol | 2.7.8.5 | - | -
phosphatidylglycerol phosphate phosphatase (n-C16:0) | H2O + Phosphatidylglycerophosphate dihexadecanoyl => Phosphate + H+ + Phosphatidylglycerol dihexadecanoyl | cytosol | 3.1.3.27 | - | -
Phospholipase A1 (phosphatidylglycerol, n-C16:0) (periplasm) | H2O + Phosphatidylglycerol dihexadecanoyl => H+ + Palmitate + 2-Acyl-sn-glycero-3-phosphoglycerol hexadecanoyl | cytosol | 3.1.1.32 | - | -
2-acyl-glycerophospho-ethanolamine acyltransferase (n-C16:0) | ATP + H+ + Palmitate + 2-Acyl-sn-glycero-3-phosphoethanolamine (n-C16:0) => PPi + AMP + phosphatidylethanolamine dihexadecanoyl | cytosol | 2.3.1.40 | - | -
Phospholipase A1 (phosphatidylethanolamine, n-C16:0) (periplasm) | H2O + phosphatidylethanolamine dihexadecanoyl => H+ + Palmitate + 2-Acyl-sn-glycero-3-phosphoethanolamine (n-C16:0) | cytosol | 3.1.1.32 | - | -
2-acyl-glycerophospho-glycerol acyltransferase (n-C16:0) | ATP + H+ + Palmitate + 2-Acyl-sn-glycero-3-phosphoglycerol hexadecanoyl => PPi + AMP + Phosphatidylglycerol dihexadecanoyl | cytosol | 2.3.1.40 | - | -
Phospholipase A2 (phosphatidylglycerol, n-C16:0) (periplasm) | H2O + Phosphatidylglycerol dihexadecanoyl => H+ + Palmitate + 1-Acyl-sn-glycero-3-phosphoglycerol hexadecanoyl | cytosol | 3.1.1.4 | - | -
Lysophospholipase L1 (2-acylglycerophosphoglycerol, n-C16:0) (periplasm) | H2O + 1-Acyl-sn-glycero-3-phosphoglycerol hexadecanoyl => H+ + Palmitate + Glycerophosphoglycerol | cytosol | 3.1.1.5 | - | -
Lysophospholipase L2 (2-acylglycerophosphoethanolamine, n-C16:0) | H2O + 2-Acyl-sn-glycero-3-phosphoethanolamine (n-C16:0) => H+ + Palmitate + Glycerophosphoethanolamine | cytosol | 3.1.1.5 | - | -
Phospholipase A2 (phosphatidylethanolamine, n-C16:0) (periplasm) | H2O + phosphatidylethanolamine dihexadecanoyl => H+ + Palmitate + 1-Acyl-sn-glycero-3-phosphoethanolamine hexadecanoyl | cytosol | 3.1.1.4 | - | -
Lysophospholipase L1 (2-acylglycerophosphoethanolamine, n-C16:0) (periplasm) | H2O + 1-Acyl-sn-glycero-3-phosphoethanolamine hexadecanoyl => H+ + Palmitate + Glycerophosphoethanolamine | cytosol | 3.1.1.5 | - | -
Phosphatidylserine decarboxylase (n-C16:0) | 2 H+ + phosphatidylserine dihexadecanoyl <=> CO2 + phosphatidylethanolamine dihexadecanoyl | cytosol | 4.1.1.65 | - | -
Lysophospholipase L2 (2-acylglycerophosphoglycerol, n-C16:0) | H2O + 2-Acyl-sn-glycero-3-phosphoglycerol hexadecanoyl => H+ + Palmitate + Glycerophosphoglycerol | cytosol | 3.1.1.5 | - | -
Phosphatidylglycerol synthase (n-C16:1) | Glycerol-3-phosphate + CDP-1,2-dihexadec-9-enoylglycerol <=> CMP + Phosphatidylglycerophosphate dihexadec-9-enoyl | cytosol | 2.7.8.5 | - | -
phosphatidylglycerol phosphate phosphatase (n-C16:1) | H2O + Phosphatidylglycerophosphate dihexadec-9-enoyl => Phosphate + H+ + Phosphatidylglycerol dihexadec-9-enoyl | cytosol | 3.1.3.27 | - | -